AGORA2 Escherichia coli DEC1B: Aminobenzoate degradation
Organism: Escherichia coli DEC1B
4 reactions and 6 genes.

1. 4 hydroxybenzoate carboxy lyase phenol forming (4HBZCL)
   4-hydroxybenzoate + proton <-> Carbon dioxide + Phenol  (cytosol)
   Genes: BC88_RS01615

2. 4-Nitrophenyl phosphate phosphohydrolase (4NTPPH2), EC 3.1.3.1, 3.1.3.2, 3.1.3.41
   4-nitrophenyl phosphate(2-) + Water -> proton + hydrogenphosphate + 4-Hydroxynitrobenzene, p-Nitrophenol  (cytosol)
   Genes: (BC88_RS21860 or WP_000814404.1) or WP_000114251.1

3. ATP:anthranilate N-adenylyltransferase (AAT)
   anthranilate + ATP <-> N-Adenylylanthranilate + Diphosphate  (cytosol)
   Genes: BC88_RS22770

4. Acylamide aminohydrolase (BZAMAH), EC 3.5.1.4
   Benzamide + Water -> benzoate + Ammonium  (cytosol)
   Genes: BC88_RS22410

Genes: BC88_RS01615, BC88_RS21860, WP_000814404.1, WP_000114251.1, BC88_RS22770, BC88_RS22410